# De Novo Triacylglycerol Biosynthesis TG(18:3(6Z,9Z,12Z)/22:5(7Z,10Z,13Z,16Z,19Z)/20:4(8Z,11Z,14Z,17Z)) (SMP0173302)

Organism: Rattus norvegicus
Category: Metabolite Pathway / Metabolic
Propagated by homology from SMP0024706

## Description
A triglyceride (TG, triacylglycerol, TAG, or triacylglyceride) is an ester derived from glycerol and three fatty acids. Triglycerides are the main constituents of body fat in humans and other animals, as well as vegetable fat. They are also present in the blood to enable the bidirectional transference of adipose fat and blood glucose from the liver, and are a major component of human skin oils. (Wikipedia) De novo biosynthesis of triglycerides is also known as the phosphatidic acid pathway, and it is mainly associated with the liver and adipose tissue. All membrane-localized enzymes are coloured dark green in the image. First, dihydroxyacetone phosphate (or glycerone phosphate) from glycolysis is used by the cytosolic enzyme glycerol-3-phosphate dehydrogenase [NAD(+)] to synthesize sn-glycerol 3-phosphate. Second, the mitochondrial outer membrane enzyme glycerol-3-phosphate acyltransferase esterifies an acyl-group to the sn-1 position of sn-glycerol 3-phosphate to form 1-acyl-sn-glycerol 3-phosphate (lysophosphatidic acid or LPA). The next three steps are localized to the endoplasmic reticulum membrane. The enzyme 1-acyl-sn-glycerol-3-phosphate acyltransferase converts LPA into phosphatidic acid (1,2-diacyl-sn-glycerol 3-phosphate) by esterifying an acyl-group to the sn-2 position of the glycerol backbone. Next, magnesium-dependent phosphatidate phosphatase catalyzes the conversion of phosphatidic acid into diacylglycerol. Last, the enzyme diacylglycerol O-acyltransferase synthesizes triacylglycerol from diacylglycerol and a fatty acyl-CoA.

## Proteins
Glycerol-3-phosphate dehydrogenase [NAD(+)], cytoplasmic (Gpd1, Q5I0F4)

## Metabolites
Clupanodonoyl-CoA; Coenzyme A; DG(18:3(6Z,9Z,12Z)/22:5(7Z,10Z,13Z,16Z,19Z)/0:0); Dihydroxyacetone phosphate; Eicosatetraenoyl-CoA; Glycerol 3-phosphate; Hydrogen Ion; LysoPA(18:3(6Z,9Z,12Z)/0:0); NAD; NADH; PA(18:3(6Z,9Z,12Z)/22:5(7Z,10Z,13Z,16Z,19Z)); Phosphate; TG(18:3(6Z,9Z,12Z)/22:5(7Z,10Z,13Z,16Z,19Z)/20:4(8Z,11Z,14Z,17Z)); Water; γ-Linolenoyl-CoA

## Reactions among these elements
1. Dihydroxyacetone phosphate + NADH => Glycerol 3-phosphate + NAD; enzyme: Glycerol-3-phosphate dehydrogenase [NAD(+)], cytoplasmic
2. γ-Linolenoyl-CoA + Glycerol 3-phosphate => Coenzyme A + LysoPA(18:3(6Z,9Z,12Z)/0:0); enzyme: Glycerol-3-phosphate acyltransferase (Gpat2)
3. LysoPA(18:3(6Z,9Z,12Z)/0:0) + Clupanodonoyl-CoA => Coenzyme A + PA(18:3(6Z,9Z,12Z)/22:5(7Z,10Z,13Z,16Z,19Z)); enzyme: 1-Acyl-sn-glycerol-3-phosphate acyltransferase
4. PA(18:3(6Z,9Z,12Z)/22:5(7Z,10Z,13Z,16Z,19Z)) + Water => DG(18:3(6Z,9Z,12Z)/22:5(7Z,10Z,13Z,16Z,19Z)/0:0) + Phosphate; enzyme: Phosphatidate phosphatase
5. DG(18:3(6Z,9Z,12Z)/22:5(7Z,10Z,13Z,16Z,19Z)/0:0) + Eicosatetraenoyl-CoA => TG(18:3(6Z,9Z,12Z)/22:5(7Z,10Z,13Z,16Z,19Z)/20:4(8Z,11Z,14Z,17Z)) + Coenzyme A; enzyme: Diacylglycerol O-acyltransferase

## References
PMID 15057822, PMID 22673903